One subsystem of Model Exported from COBRA Toolbox (emilpaulitz/PCM), a genome-scale metabolic model of an organism or community that the file does not name: 3 reactions and 2 genes.

- beta-D-glucose 6-phosphate ⇌ Glucose 1-phosphate in the chloroplast. Phosphoglucomutase (EC 5.4.2.2), encoded by ATws_4_5G50410. KEGG R08639; MetaNetX MNXR145962.
- 2 H+, proton + Glucose 1-phosphate ⇌ D-Glucose 6-phosphate in the chloroplast. alpha-D-glucose 1,6-phosphomutase (EC 5.4.2.2), encoded by ATws_4_5G50410. KEGG R08639; MetaNetX MNXR145962.
- Uridine triphosphate + H+, proton + Glucose 1-phosphate ⇌ Diphosphate, Pyrophosphate + UDP-Glucose in the chloroplast. UDPG pyrophosphorylase (EC 2.7.7.9), encoded by ATws_4_3G51220. Rhea 19889, 19890; KEGG R00289; MetaNetX MNXR152166.

Genes: ATws_4_5G50410, ATws_4_3G51220

Subsystem: MetaCyc:UDP-alpha-D-glucose biosynthesis